Pathway: Phenylalanine metabolism - Yersinia pestis A1122
KEGG pathway ypt00360
Organism: Yersinia pestis A1122 (Prokaryotes > Bacteria > Enterobacteria > Yersinia)
Derived from the reference map by orthology, which does not show that the pathway is active here.
Class: Metabolism > Amino acid metabolism

Reactions:
- Phenylpyruvate <=> L-Phenylalanine. L-Phenylalanine + 2-Oxoglutarate <=> Phenylpyruvate + L-Glutamate (R00694, EC 2.6.1.1, 2.6.1.57, 2.6.1.9). Catalysed by aspartate aminotransferase: A1122_19200; histidinol-phosphate aminotransferase: A1122_18165; aromatic-amino-acid transaminase: A1122_03530.
- D-Phenylalanine => Phenylpyruvate. D-Phenylalanine + H2O + Quinone <=> Phenylpyruvate + Ammonia + Hydroquinone (R01374, EC 1.4.5.1). Catalysed by D-amino-acid dehydrogenase: A1122_15415.
- L-Phenylalanine => 2-Phenylacetamide. L-Phenylalanine + Oxygen <=> 2-Phenylacetamide + CO2 (R00698, EC 1.11.1.21). Catalysed by catalase-peroxidase: A1122_09340.
- L-Phenylalanine => Phenethylamine. L-Phenylalanine <=> Phenethylamine + CO2 (R00699, EC 4.1.1.28). Catalysed by aromatic-L-amino-acid/L-tryptophan decarboxylase: A1122_19855.
